Biosynthesis of amino acids - Marinomonas profundi
KEGG pathway mprf01230
Organism: Marinomonas profundi (Prokaryotes > Bacteria > other Gammaproteobacteria > Marinomonas)
Projected from a reference pathway through KEGG orthologs, so not all of it need apply to this organism.
Class: Pathway map

Valine/isoleucine biosynthesis, pyruvate => valine / 2-oxobutanoate => isoleucine (module M00019, complete in this genome)
Step 1: Pyruvate => (S)-2-Acetolactate. (S)-2-Acetolactate + CO2 <=> 2 Pyruvate (R00226, EC 2.2.1.6). Catalysed by acetolactate synthase I/II/III large subunit: J8N69_01680; acetolactate synthase I/III small subunit: ilvN (J8N69_01675).
Step 2: (S)-2-Acetolactate <=> 3-Hydroxy-3-methyl-2-oxobutanoic acid (R05071, EC 1.1.1.86). Catalysed by ketol-acid reductoisomerase: ilvC (J8N69_10070).
Step 3: 3-Hydroxy-3-methyl-2-oxobutanoic acid => (R)-2,3-Dihydroxy-3-methylbutanoate. (R)-2,3-Dihydroxy-3-methylbutanoate + NADP+ <=> 3-Hydroxy-3-methyl-2-oxobutanoic acid + NADPH + H+ (R04440, EC 1.1.1.86). Catalysed by ketol-acid reductoisomerase: ilvC.
* Alternative to steps 2-3: (S)-2-Acetolactate => (R)-2,3-Dihydroxy-3-methylbutanoate. (R)-2,3-Dihydroxy-3-methylbutanoate + NADP+ <=> (S)-2-Acetolactate + NADPH + H+ (R04439, EC 1.1.1.86). Catalysed by ketol-acid reductoisomerase: ilvC.
Step 4: (R)-2,3-Dihydroxy-3-methylbutanoate => 3-Methyl-2-oxobutanoic acid. (R)-2,3-Dihydroxy-3-methylbutanoate <=> 3-Methyl-2-oxobutanoic acid + H2O (R04441, EC 4.2.1.9). Catalysed by dihydroxy-acid dehydratase: ilvD (J8N69_04755).
Step 5: 3-Methyl-2-oxobutanoic acid <=> L-Valine. L-Valine + 2-Oxoglutarate <=> 3-Methyl-2-oxobutanoic acid + L-Glutamate (R01214, EC 2.6.1.42). Catalysed by branched-chain amino acid aminotransferase: J8N69_01325.
Step 6: New starting compound: 2-Oxobutanoate => (S)-2-Aceto-2-hydroxybutanoate. Pyruvate + 2-Oxobutanoate <=> (S)-2-Aceto-2-hydroxybutanoate + CO2 (R08648, EC 2.2.1.6). Catalysed by acetolactate synthase I/II/III large subunit: J8N69_01680; acetolactate synthase I/III small subunit: ilvN.
Step 7: (S)-2-Aceto-2-hydroxybutanoate <=> (R)-3-Hydroxy-3-methyl-2-oxopentanoate (R05069, EC 1.1.1.86). Catalysed by ketol-acid reductoisomerase: ilvC.
Step 8: (R)-3-Hydroxy-3-methyl-2-oxopentanoate => (R)-2,3-Dihydroxy-3-methylpentanoate. (R)-2,3-Dihydroxy-3-methylpentanoate + NADP+ <=> (R)-3-Hydroxy-3-methyl-2-oxopentanoate + NADPH + H+ (R05068, EC 1.1.1.86). Catalysed by ketol-acid reductoisomerase: ilvC.
Step 9: (R)-2,3-Dihydroxy-3-methylpentanoate => (S)-3-Methyl-2-oxopentanoic acid. (R)-2,3-Dihydroxy-3-methylpentanoate <=> (S)-3-Methyl-2-oxopentanoic acid + H2O (R05070, EC 4.2.1.9). Catalysed by dihydroxy-acid dehydratase: ilvD.
Step 10: (S)-3-Methyl-2-oxopentanoic acid <=> L-Isoleucine. L-Isoleucine + 2-Oxoglutarate <=> (S)-3-Methyl-2-oxopentanoic acid + L-Glutamate (R02199, EC 2.6.1.42). Catalysed by branched-chain amino acid aminotransferase: J8N69_01325.

Lysine biosynthesis, succinyl-DAP pathway, aspartate => lysine (module M00016, complete in this genome)
Step 1: L-Aspartate => 4-Phospho-L-aspartate. ATP + L-Aspartate <=> ADP + 4-Phospho-L-aspartate (R00480, EC 2.7.2.4). Catalysed by aspartate kinase: J8N69_03190, J8N69_04700.
Step 2: 4-Phospho-L-aspartate => L-Aspartate 4-semialdehyde. L-Aspartate 4-semialdehyde + Orthophosphate + NADP+ <=> 4-Phospho-L-aspartate + NADPH + H+ (R02291, EC 1.2.1.11). Catalysed by aspartate-semialdehyde dehydrogenase: asd (J8N69_16350).
Step 3: L-Aspartate 4-semialdehyde => (2S,4S)-4-Hydroxy-2,3,4,5-tetrahydrodipicolinate. L-Aspartate 4-semialdehyde + Pyruvate <=> (2S,4S)-4-Hydroxy-2,3,4,5-tetrahydrodipicolinate + H2O (R10147, EC 4.3.3.7). Catalysed by 4-hydroxy-tetrahydrodipicolinate synthase: J8N69_00835, J8N69_16535.
Step 4: (2S,4S)-4-Hydroxy-2,3,4,5-tetrahydrodipicolinate => 2,3,4,5-Tetrahydrodipicolinate. 2,3,4,5-Tetrahydrodipicolinate + NAD+ + H2O <=> (2S,4S)-4-Hydroxy-2,3,4,5-tetrahydrodipicolinate + NADH + H+ (R04198, EC 1.17.1.8). Catalysed by 4-hydroxy-tetrahydrodipicolinate reductase: dapB (J8N69_03240). Alternatively: 2,3,4,5-Tetrahydrodipicolinate + NADP+ + H2O <=> (2S,4S)-4-Hydroxy-2,3,4,5-tetrahydrodipicolinate + NADPH + H+ (R04199, EC 1.17.1.8). Catalysed by 4-hydroxy-tetrahydrodipicolinate reductase: dapB.
Step 5: 2,3,4,5-Tetrahydrodipicolinate => N-Succinyl-2-L-amino-6-oxoheptanedioate. Succinyl-CoA + 2,3,4,5-Tetrahydrodipicolinate + H2O <=> CoA + N-Succinyl-2-L-amino-6-oxoheptanedioate (R04365, EC 2.3.1.117). Catalysed by 2,3,4,5-tetrahydropyridine-2,6-dicarboxylate N-succinyltransferase: dapD (J8N69_01925).
Step 6: N-Succinyl-2-L-amino-6-oxoheptanedioate => N-Succinyl-LL-2,6-diaminoheptanedioate. N-Succinyl-LL-2,6-diaminoheptanedioate + 2-Oxoglutarate <=> N-Succinyl-2-L-amino-6-oxoheptanedioate + L-Glutamate (R04475, EC 2.6.1.17). Catalysed by N-succinyldiaminopimelate aminotransferase: dapC (J8N69_01920).
Step 7: N-Succinyl-LL-2,6-diaminoheptanedioate => LL-2,6-Diaminoheptanedioate. N-Succinyl-LL-2,6-diaminoheptanedioate + H2O <=> Succinate + LL-2,6-Diaminoheptanedioate (R02734, EC 3.5.1.18). Catalysed by succinyl-diaminopimelate desuccinylase: dapE (J8N69_01940).
Step 8: LL-2,6-Diaminoheptanedioate <=> meso-2,6-Diaminoheptanedioate (R02735, EC 5.1.1.7). Catalysed by diaminopimelate epimerase: dapF (J8N69_10755).
Step 9: meso-2,6-Diaminoheptanedioate => L-Lysine. meso-2,6-Diaminoheptanedioate <=> L-Lysine + CO2 (R00451, EC 4.1.1.20). Catalysed by diaminopimelate decarboxylase: lysA (J8N69_10750).

Histidine biosynthesis, PRPP => histidine (module M00026, complete in this genome)
Step 1: 5-Phospho-alpha-D-ribose 1-diphosphate => 1-(5-Phospho-D-ribosyl)-ATP. 1-(5-Phospho-D-ribosyl)-ATP + Diphosphate <=> ATP + 5-Phospho-alpha-D-ribose 1-diphosphate (R01071, EC 2.4.2.17). Catalysed by ATP phosphoribosyltransferase: J8N69_14000; ATP phosphoribosyltransferase regulatory subunit: J8N69_14555.
Step 2: 1-(5-Phospho-D-ribosyl)-ATP => Phosphoribosyl-AMP. 1-(5-Phospho-D-ribosyl)-ATP + H2O <=> Phosphoribosyl-AMP + Diphosphate (R04035, EC 3.6.1.31). Catalysed by phosphoribosyl-ATP pyrophosphohydrolase: J8N69_10475.
Step 3: Phosphoribosyl-AMP => 5-(5-Phospho-D-ribosylaminoformimino)-1-(5-phosphoribosyl)-imidazole-4-carboxamide. Phosphoribosyl-AMP + H2O <=> 5-(5-Phospho-D-ribosylaminoformimino)-1-(5-phosphoribosyl)-imidazole-4-carboxamide (R04037, EC 3.5.4.19). Catalysed by phosphoribosyl-AMP cyclohydrolase: hisI (J8N69_16965).
Step 4: 5-(5-Phospho-D-ribosylaminoformimino)-1-(5-phosphoribosyl)-imidazole-4-carboxamide <=> N-(5'-Phospho-D-1'-ribulosylformimino)-5-amino-1-(5''-phospho-D-ribosyl)-4-imidazolecarboxamide (R04640, EC 5.3.1.16). Catalysed by phosphoribosylformimino-5-aminoimidazole carboxamide ribotide isomerase: hisA (J8N69_13755).
Step 5: N-(5'-Phospho-D-1'-ribulosylformimino)-5-amino-1-(5''-phospho-D-ribosyl)-4-imidazolecarboxamide => D-erythro-1-(Imidazol-4-yl)glycerol 3-phosphate. N-(5'-Phospho-D-1'-ribulosylformimino)-5-amino-1-(5''-phospho-D-ribosyl)-4-imidazolecarboxamide + L-Glutamine <=> D-erythro-1-(Imidazol-4-yl)glycerol 3-phosphate + 1-(5'-Phosphoribosyl)-5-amino-4-imidazolecarboxamide + L-Glutamate (R04558, EC 4.3.2.10). Catalysed by imidazole glycerol-phosphate synthase subunit HisF: hisF (J8N69_05130); imidazole glycerol-phosphate synthase subunit HisH: hisH (J8N69_05125).
Step 6: D-erythro-1-(Imidazol-4-yl)glycerol 3-phosphate => 3-(Imidazol-4-yl)-2-oxopropyl phosphate. D-erythro-1-(Imidazol-4-yl)glycerol 3-phosphate <=> 3-(Imidazol-4-yl)-2-oxopropyl phosphate + H2O (R03457, EC 4.2.1.19). Catalysed by imidazoleglycerol-phosphate dehydratase: hisB (J8N69_05120).
Step 7: 3-(Imidazol-4-yl)-2-oxopropyl phosphate => L-Histidinol phosphate. L-Histidinol phosphate + 2-Oxoglutarate <=> 3-(Imidazol-4-yl)-2-oxopropyl phosphate + L-Glutamate (R03243, EC 2.6.1.9). Catalysed by histidinol-phosphate aminotransferase: J8N69_12335.
Step 8: L-Histidinol phosphate => L-Histidinol. L-Histidinol phosphate + H2O <=> L-Histidinol + Orthophosphate (R03013, EC 3.1.3.15). Catalysed by histidinol-phosphatase: J8N69_04825.
Step 9: L-Histidinol => L-Histidinal. L-Histidinol + NAD+ <=> L-Histidinal + NADH + H+ (R03012, EC 1.1.1.23). Catalysed by histidinol dehydrogenase: hisD (J8N69_14005).
Step 10: L-Histidinal => L-Histidine. L-Histidinal + H2O + NAD+ <=> L-Histidine + NADH + H+ (R01163, EC 1.1.1.23). Catalysed by histidinol dehydrogenase: hisD.

Shikimate pathway, phosphoenolpyruvate + erythrose-4P => chorismate (module M00022, complete in this genome)
Step 1: Phosphoenolpyruvate + D-Erythrose 4-phosphate => 2-Dehydro-3-deoxy-D-arabino-heptonate 7-phosphate. Phosphoenolpyruvate + D-Erythrose 4-phosphate + H2O <=> 2-Dehydro-3-deoxy-D-arabino-heptonate 7-phosphate + Orthophosphate (R01826, EC 2.5.1.54). Catalysed by 3-deoxy-7-phosphoheptulonate synthase: J8N69_14695, J8N69_15450.
Step 2: 2-Dehydro-3-deoxy-D-arabino-heptonate 7-phosphate => 3-Dehydroquinate. 2-Dehydro-3-deoxy-D-arabino-heptonate 7-phosphate <=> 3-Dehydroquinate + Orthophosphate (R03083, EC 4.2.3.4). Catalysed by 3-dehydroquinate synthase: aroB (J8N69_06590).
Step 3: 3-Dehydroquinate => 3-Dehydroshikimate. 3-Dehydroquinate <=> 3-Dehydroshikimate + H2O (R03084, EC 4.2.1.10). Catalysed by 3-dehydroquinate dehydratase II: aroQ (J8N69_06075).
Step 4: 3-Dehydroshikimate => Shikimate. Shikimate + NADP+ <=> 3-Dehydroshikimate + NADPH + H+ (R02413, EC 1.1.1.25). Catalysed by shikimate dehydrogenase: aroE (J8N69_08265).
Step 5: Shikimate => Shikimate 3-phosphate. ATP + Shikimate <=> ADP + Shikimate 3-phosphate (R02412, EC 2.7.1.71). Catalysed by shikimate kinase: J8N69_06595.
Step 6: Shikimate 3-phosphate => 5-O-(1-Carboxyvinyl)-3-phosphoshikimate. Phosphoenolpyruvate + Shikimate 3-phosphate <=> Orthophosphate + 5-O-(1-Carboxyvinyl)-3-phosphoshikimate (R03460, EC 2.5.1.19). Catalysed by 3-phosphoshikimate 1-carboxyvinyltransferase: aroA (J8N69_00230); cyclohexadieny/prephenate dehydrogenase / 3-phosphoshikimate 1-carboxyvinyltransferase: J8N69_00575.
Step 7: 5-O-(1-Carboxyvinyl)-3-phosphoshikimate => Chorismate. 5-O-(1-Carboxyvinyl)-3-phosphoshikimate <=> Chorismate + Orthophosphate (R01714, EC 4.2.3.5). Catalysed by chorismate synthase: aroC (J8N69_15890).

Tryptophan biosynthesis, chorismate => tryptophan (module M00023, complete in this genome)
Step 1: Chorismate => Anthranilate. Chorismate + Ammonia <=> Anthranilate + Pyruvate + H2O (R00985, EC 4.1.3.27). Catalysed by anthranilate synthase component I: J8N69_06065; anthranilate synthase component II: J8N69_06060, J8N69_11630. Alternatively: Chorismate + L-Glutamine <=> Anthranilate + Pyruvate + L-Glutamate (R00986, EC 4.1.3.27). Catalysed by anthranilate synthase component I: J8N69_06065; anthranilate synthase component II: J8N69_06060, J8N69_11630.
Step 2: Anthranilate => N-(5-Phospho-D-ribosyl)anthranilate. N-(5-Phospho-D-ribosyl)anthranilate + Diphosphate <=> Anthranilate + 5-Phospho-alpha-D-ribose 1-diphosphate (R01073, EC 2.4.2.18). Catalysed by anthranilate phosphoribosyltransferase: trpD (J8N69_11635).
Step 3: N-(5-Phospho-D-ribosyl)anthranilate <=> 1-(2-Carboxyphenylamino)-1-deoxy-D-ribulose 5-phosphate (R03509, EC 5.3.1.24). Catalysed by phosphoribosylanthranilate isomerase: J8N69_14995.
Step 4: 1-(2-Carboxyphenylamino)-1-deoxy-D-ribulose 5-phosphate => Indoleglycerol phosphate. 1-(2-Carboxyphenylamino)-1-deoxy-D-ribulose 5-phosphate <=> Indoleglycerol phosphate + CO2 + H2O (R03508, EC 4.1.1.48). Catalysed by indole-3-glycerol phosphate synthase: trpC (J8N69_11640).
Step 5: Indoleglycerol phosphate => L-Tryptophan. L-Serine + Indoleglycerol phosphate <=> L-Tryptophan + D-Glyceraldehyde 3-phosphate + H2O (R02722, EC 4.2.1.20). Catalysed by tryptophan synthase alpha chain: trpA (J8N69_01090), trpA (J8N69_15005); tryptophan synthase beta chain: trpB (J8N69_01085), trpB (J8N69_15000).

Glycolysis, core module involving three-carbon compounds (module M00002, complete in this genome)
Step 1: Glycerone phosphate <=> D-Glyceraldehyde 3-phosphate. D-Glyceraldehyde 3-phosphate <=> Glycerone phosphate (R01015, EC 5.3.1.1). Catalysed by triosephosphate isomerase (TIM): J8N69_11155.
Step 2: D-Glyceraldehyde 3-phosphate <=> 3-Phospho-D-glyceroyl phosphate. D-Glyceraldehyde 3-phosphate + Orthophosphate + NAD+ <=> 3-Phospho-D-glyceroyl phosphate + NADH + H+ (R01061, EC 1.2.1.12). Catalysed by glyceraldehyde 3-phosphate dehydrogenase (phosphorylating): J8N69_06225, gap (J8N69_11915).
Step 3: 3-Phospho-D-glyceroyl phosphate <=> 3-Phospho-D-glycerate. ATP + 3-Phospho-D-glycerate <=> ADP + 3-Phospho-D-glyceroyl phosphate (R01512, EC 2.7.2.3). Catalysed by phosphoglycerate kinase: J8N69_07255.
Step 4: 3-Phospho-D-glycerate <=> 2-Phospho-D-glycerate. 2-Phospho-D-glycerate <=> 3-Phospho-D-glycerate (R01518, EC 5.4.2.12). Catalysed by 2,3-bisphosphoglycerate-independent phosphoglycerate mutase: J8N69_10375.
Step 5: 2-Phospho-D-glycerate <=> Phosphoenolpyruvate. 2-Phospho-D-glycerate <=> Phosphoenolpyruvate + H2O (R00658, EC 4.2.1.11). Catalysed by enolase 1/2/3: eno (J8N69_01775).
Step 6: Phosphoenolpyruvate => Pyruvate. ATP + Pyruvate <=> ADP + Phosphoenolpyruvate (R00200, EC 2.7.1.40). Catalysed by pyruvate kinase: pyk (J8N69_11910).

Threonine biosynthesis, aspartate => homoserine => threonine (module M00018, complete in this genome)
Step 1: L-Aspartate => 4-Phospho-L-aspartate. Reaction R00480 (J8N69_03190, J8N69_04700), as in step 1 of module M00016.
Step 2: 4-Phospho-L-aspartate => L-Aspartate 4-semialdehyde. Reaction R02291 (asd), as in step 2 of module M00016.
Step 3: L-Aspartate 4-semialdehyde => L-Homoserine. L-Homoserine + NAD+ <=> L-Aspartate 4-semialdehyde + NADH + H+ (R01773, EC 1.1.1.3). Catalysed by homoserine dehydrogenase: J8N69_04895. Alternatively: L-Homoserine + NADP+ <=> L-Aspartate 4-semialdehyde + NADPH + H+ (R01775, EC 1.1.1.3). Catalysed by homoserine dehydrogenase: J8N69_04895.
Step 4: L-Homoserine => O-Phospho-L-homoserine. ATP + L-Homoserine <=> ADP + O-Phospho-L-homoserine (R01771, EC 2.7.1.39). Catalysed by homoserine kinase type II: J8N69_08955.
Step 5: O-Phospho-L-homoserine => L-Threonine. O-Phospho-L-homoserine + H2O <=> L-Threonine + Orthophosphate (R01466, EC 4.2.3.1). Catalysed by threonine synthase: J8N69_04890.

Pentose phosphate pathway, non-oxidative phase, fructose-6P => ribose-5P (module M00007, complete in this genome)
Step 1: D-Fructose 6-phosphate + D-Glyceraldehyde 3-phosphate <=> D-Erythrose 4-phosphate + D-Xylulose 5-phosphate (R01067, EC 2.2.1.1). Catalysed by transketolase: tkt (J8N69_07265).
Step 2: D-Erythrose 4-phosphate + D-Fructose 6-phosphate <=> Sedoheptulose 7-phosphate + D-Glyceraldehyde 3-phosphate. Sedoheptulose 7-phosphate + D-Glyceraldehyde 3-phosphate <=> D-Erythrose 4-phosphate + D-Fructose 6-phosphate (R08575, EC 2.2.1.2). Catalysed by transaldolase: tal (J8N69_15285).
Step 3: Sedoheptulose 7-phosphate + D-Glyceraldehyde 3-phosphate <=> D-Ribose 5-phosphate + D-Xylulose 5-phosphate (R01641, EC 2.2.1.1). Catalysed by transketolase: tkt.
Step 4: D-Xylulose 5-phosphate <=> D-Ribulose 5-phosphate. D-Ribulose 5-phosphate <=> D-Xylulose 5-phosphate (R01529, EC 5.1.3.1). Catalysed by ribulose-phosphate 3-epimerase: rpe (J8N69_11335).
Step 5: D-Ribulose 5-phosphate <=> D-Ribose 5-phosphate. D-Ribose 5-phosphate <=> D-Ribulose 5-phosphate (R01056, EC 5.3.1.6). Catalysed by ribose 5-phosphate isomerase A: rpiA (J8N69_06760).

Serine biosynthesis, glycerate-3P => serine (module M00020, complete in this genome)
Step 1: 3-Phospho-D-glycerate <=> 3-Phosphonooxypyruvate. 3-Phospho-D-glycerate + NAD+ <=> 3-Phosphonooxypyruvate + NADH + H+ (R01513, EC 1.1.1.95). Catalysed by D-3-phosphoglycerate dehydrogenase / 2-oxoglutarate reductase: J8N69_01220, serA (J8N69_07215).
Step 2: 3-Phosphonooxypyruvate <=> O-Phospho-L-serine. O-Phospho-L-serine + 2-Oxoglutarate <=> 3-Phosphonooxypyruvate + L-Glutamate (R04173, EC 2.6.1.52). Catalysed by phosphoserine aminotransferase: serC (J8N69_00585).
Step 3: O-Phospho-L-serine => L-Serine. O-Phospho-L-serine + H2O <=> L-Serine + Orthophosphate (R00582, EC 3.1.3.3). Catalysed by phosphoserine phosphatase: serB (J8N69_01720).

Phenylalanine biosynthesis, chorismate => phenylpyruvate => phenylalanine (module M00024, complete in this genome)
Step 1: Chorismate <=> Prephenate (R01715, EC 5.4.99.5). Catalysed by chorismate mutase / prephenate dehydratase: pheA (J8N69_00580).
Step 2: Prephenate => Phenylpyruvate. Prephenate <=> Phenylpyruvate + H2O + CO2 (R01373, EC 4.2.1.51). Catalysed by prephenate dehydratase: J8N69_12600; chorismate mutase / prephenate dehydratase: pheA.
Step 3: Phenylpyruvate => L-Phenylalanine. L-Phenylalanine + 2-Oxoglutarate <=> Phenylpyruvate + L-Glutamate (R00694, EC 2.6.1.1, 2.6.1.57, 2.6.1.9). Catalysed by aspartate aminotransferase: J8N69_11835; histidinol-phosphate aminotransferase: J8N69_12335; aromatic-amino-acid transaminase: J8N69_07765.

Tyrosine biosynthesis, chorismate => arogenate => tyrosine (module M00040, complete in this genome)
Step 1: Chorismate => Prephenate. Reaction R01715 (pheA), as in step 1 of module M00024.
Step 2: Prephenate => L-Arogenate. Oxaloacetate + L-Arogenate <=> L-Aspartate + Prephenate (R01731, EC 2.6.1.57). Catalysed by aromatic-amino-acid transaminase: J8N69_07765.
Step 3: L-Arogenate => L-Tyrosine. L-Arogenate + NAD+ <=> L-Tyrosine + CO2 + NADH + H+ (R00732, EC 1.3.1.43). Catalysed by cyclohexadieny/prephenate dehydrogenase / 3-phosphoshikimate 1-carboxyvinyltransferase: J8N69_00575.

Citrate cycle, first carbon oxidation, oxaloacetate => 2-oxoglutarate (module M00010, complete in this genome)
Step 1: Oxaloacetate + Acetyl-CoA => Citrate. Citrate + CoA <=> Acetyl-CoA + H2O + Oxaloacetate (R00351, EC 2.3.3.1, 2.3.3.5). Catalysed by citrate synthase: gltA (J8N69_00315); 2-methylcitrate synthase: prpC (J8N69_04030).
Step 2: Citrate => Isocitrate. Citrate <=> cis-Aconitate + H2O (R01325, EC 4.2.1.3). Catalysed by aconitate hydratase 2 / 2-methylisocitrate dehydratase: J8N69_16340. Then: Isocitrate <=> cis-Aconitate + H2O (R01900, EC 4.2.1.3). Catalysed by aconitate hydratase 2 / 2-methylisocitrate dehydratase: J8N69_16340. Alternatively: Citrate <=> Isocitrate (R01324, EC 4.2.1.3). Catalysed by aconitate hydratase 2 / 2-methylisocitrate dehydratase: J8N69_16340.
Step 3: Isocitrate => 2-Oxoglutarate. Isocitrate + NADP+ <=> Oxalosuccinate + NADPH + H+ (R01899, EC 1.1.1.42). Catalysed by isocitrate dehydrogenase: J8N69_02905. Then: Oxalosuccinate <=> 2-Oxoglutarate + CO2 (R00268, EC 1.1.1.42). Catalysed by isocitrate dehydrogenase: J8N69_02905. Alternatively: Isocitrate + NADP+ <=> 2-Oxoglutarate + CO2 + NADPH + H+ (R00267, EC 1.1.1.42). Catalysed by isocitrate dehydrogenase: J8N69_02905.

Proline biosynthesis, glutamate => proline (module M00015, complete in this genome)
Step 1: L-Glutamate => L-Glutamyl 5-phosphate. ATP + L-Glutamate <=> ADP + L-Glutamyl 5-phosphate (R00239, EC 2.7.2.11). Catalysed by glutamate 5-kinase: J8N69_06835.
Step 2: L-Glutamyl 5-phosphate => L-Glutamate 5-semialdehyde. L-Glutamate 5-semialdehyde + Orthophosphate + NADP+ <=> L-Glutamyl 5-phosphate + NADPH + H+ (R03313, EC 1.2.1.41). Catalysed by glutamate-5-semialdehyde dehydrogenase: J8N69_00550.
Step 3: L-Glutamate 5-semialdehyde => (S)-1-Pyrroline-5-carboxylate. L-Glutamate 5-semialdehyde <=> (S)-1-Pyrroline-5-carboxylate + H2O (R03314). Non-enzymatic.
Step 4: (S)-1-Pyrroline-5-carboxylate => L-Proline. L-Proline + NADP+ <=> (S)-1-Pyrroline-5-carboxylate + NADPH + H+ (R01251, EC 1.5.1.2). Catalysed by pyrroline-5-carboxylate reductase: J8N69_09750.

Arginine biosynthesis, ornithine => arginine (module M00844, complete in this genome)
Step 1: Carbamoyl phosphate + L-Ornithine => L-Citrulline. Carbamoyl phosphate + L-Ornithine <=> Orthophosphate + L-Citrulline (R01398, EC 2.1.3.3). Catalysed by ornithine carbamoyltransferase: argF (J8N69_03365).
Step 2: L-Citrulline + L-Aspartate => N-(L-Arginino)succinate. ATP + L-Citrulline + L-Aspartate <=> AMP + Diphosphate + N-(L-Arginino)succinate (R01954, EC 6.3.4.5). Catalysed by argininosuccinate synthase: J8N69_12760.
Step 3: N-(L-Arginino)succinate => L-Arginine + Fumarate. N-(L-Arginino)succinate <=> Fumarate + L-Arginine (R01086, EC 4.3.2.1). Catalysed by argininosuccinate lyase: argH (J8N69_10730).

Cysteine biosynthesis, serine => cysteine (module M00021, complete in this genome)
Step 1: L-Serine => O-Acetyl-L-serine. L-Serine + Acetyl-CoA <=> O-Acetyl-L-serine + CoA (R00586, EC 2.3.1.30). Catalysed by serine O-acetyltransferase: cysE (J8N69_03430).
Step 2: O-Acetyl-L-serine + Hydrogen sulfide => L-Cysteine. O-Acetyl-L-serine + Hydrogen sulfide <=> L-Cysteine + Acetate (R00897, EC 2.5.1.47). Catalysed by cysteine synthase: cysK (J8N69_15250).

Methionine biosynthesis, aspartate => homoserine => methionine (module M00017, partly present)
Step 1: L-Aspartate => 4-Phospho-L-aspartate. Reaction R00480 (J8N69_03190, J8N69_04700), as in step 1 of module M00016.
Step 2: 4-Phospho-L-aspartate => L-Aspartate 4-semialdehyde. Reaction R02291 (asd), as in step 2 of module M00016.
Step 3: L-Aspartate 4-semialdehyde => L-Homoserine. Reaction R01773 (J8N69_04895), as in step 3 of module M00018. Alternatively: Reaction R01775 (J8N69_04895), as in step 3 of module M00018.
Step 4: L-Homoserine => O-Succinyl-L-homoserine. Succinyl-CoA + L-Homoserine <=> CoA + O-Succinyl-L-homoserine (R01777, EC 2.3.1.46). Catalysed by homoserine O-acetyltransferase/O-succinyltransferase: J8N69_07325.
Step 5: O-Succinyl-L-homoserine => L-Cystathionine. Reaction R03260. No gene is listed for this step.
Step 6: From the product of step 3: L-Homoserine => O-Phospho-L-homoserine. Reaction R01771 (J8N69_08955), as in step 4 of module M00018.
Step 7: O-Phospho-L-homoserine => L-Cystathionine. Reaction R13363. No gene is listed for this step.
Step 8: L-Cystathionine => L-Homocysteine. L-Cystathionine + H2O <=> L-Homocysteine + Ammonia + Pyruvate (R01286, EC 4.4.1.13). Catalysed by cysteine-S-conjugate beta-lyase: J8N69_03965.
Step 9: L-Homocysteine => L-Methionine. 5-Methyltetrahydrofolate + L-Homocysteine <=> Tetrahydrofolate + L-Methionine (R00946, EC 2.1.1.13). Catalysed by 5-methyltetrahydrofolate--homocysteine methyltransferase: metH (J8N69_16275). Alternatively: 5-Methyltetrahydropteroyltri-L-glutamate + L-Homocysteine <=> Tetrahydropteroyltri-L-glutamate + L-Methionine (R04405, EC 2.1.1.14). Catalysed by 5-methyltetrahydropteroyltriglutamate--homocysteine methyltransferase: J8N69_09515.

Arginine biosynthesis, glutamate => acetylcitrulline => arginine (module M00845, partly present)
Step 1: L-Glutamate => N-Acetyl-L-glutamate. Acetyl-CoA + L-Glutamate <=> CoA + N-Acetyl-L-glutamate (R00259, EC 2.3.1.1). Catalysed by glutamate N-acetyltransferase / amino-acid N-acetyltransferase: argJ (J8N69_14665); amino-acid N-acetyltransferase: argA (J8N69_12045).
Step 2: N-Acetyl-L-glutamate => N-Acetyl-L-glutamate 5-phosphate. ATP + N-Acetyl-L-glutamate <=> ADP + N-Acetyl-L-glutamate 5-phosphate (R02649, EC 2.7.2.8). Catalysed by acetylglutamate kinase: argB (J8N69_10035).
Step 3: N-Acetyl-L-glutamate 5-phosphate => N-Acetyl-L-glutamate 5-semialdehyde. N-Acetyl-L-glutamate 5-semialdehyde + Orthophosphate + NADP+ <=> N-Acetyl-L-glutamate 5-phosphate + NADPH + H+ (R03443, EC 1.2.1.38). Catalysed by N-acetyl-gamma-glutamyl-phosphate reductase: argC (J8N69_13710).
Step 4: N-Acetyl-L-glutamate 5-semialdehyde => N-Acetylornithine. Reaction R02283. No gene is listed for this step.
Step 5: N-Acetylornithine + Carbamoyl phosphate => N-Acetyl-L-citrulline. Reaction R07245. No gene is listed for this step.
Step 6: N-Acetyl-L-citrulline => L-Citrulline. N-Acetyl-L-citrulline + H2O <=> Acetate + L-Citrulline (R09107, EC 3.5.1.16). Catalysed by acetylornithine deacetylase: argE (J8N69_12050).
Step 7: L-Citrulline + L-Aspartate => N-(L-Arginino)succinate. Reaction R01954 (J8N69_12760), as in step 2 of module M00844.
Step 8: N-(L-Arginino)succinate => L-Arginine + Fumarate. Reaction R01086 (argH), as in step 3 of module M00844.

Ornithine biosynthesis, glutamate => ornithine (module M00028, partly present)
Step 1: L-Glutamate => N-Acetyl-L-glutamate. Reaction R00259 (argJ, argA), as in step 1 of module M00845.
Step 2: N-Acetyl-L-glutamate => N-Acetyl-L-glutamate 5-phosphate. Reaction R02649 (argB), as in step 2 of module M00845.
Step 3: N-Acetyl-L-glutamate 5-phosphate => N-Acetyl-L-glutamate 5-semialdehyde. Reaction R03443 (argC), as in step 3 of module M00845.
Step 4: N-Acetyl-L-glutamate 5-semialdehyde => N-Acetylornithine. Reaction R02283. No gene is listed for this step.
Step 5: N-Acetylornithine => L-Ornithine. N-Acetylornithine + H2O <=> Acetate + L-Ornithine (R00669, EC 3.5.1.16). Catalysed by acetylornithine deacetylase: argE. Alternatively: N-Acetylornithine + L-Glutamate <=> L-Ornithine + N-Acetyl-L-glutamate (R02282, EC 2.3.1.35). Catalysed by glutamate N-acetyltransferase / amino-acid N-acetyltransferase: argJ.

Tyrosine biosynthesis, chorismate => HPP => tyrosine (module M00025, partly present)
Step 1: Chorismate => Prephenate. Reaction R01715 (pheA), as in step 1 of module M00024.
Step 2: Prephenate => 3-(4-Hydroxyphenyl)pyruvate. Prephenate + NAD+ <=> 3-(4-Hydroxyphenyl)pyruvate + CO2 + NADH + H+ (R01728, EC 1.3.1.12). Catalysed by cyclohexadieny/prephenate dehydrogenase / 3-phosphoshikimate 1-carboxyvinyltransferase: J8N69_00575.
Step 3: 3-(4-Hydroxyphenyl)pyruvate => L-Tyrosine. L-Tyrosine + 2-Oxoglutarate <=> 3-(4-Hydroxyphenyl)pyruvate + L-Glutamate (R00734, EC 2.6.1.1, 2.6.1.57, 2.6.1.9). Catalysed by aspartate aminotransferase: J8N69_11835; histidinol-phosphate aminotransferase: J8N69_12335; aromatic-amino-acid transaminase: J8N69_07765.

Isoleucine biosynthesis, pyruvate => 2-oxobutanoate (module M00535, partly present)
Step 1: Pyruvate => (R)-2-Methylmalate. Reaction R07399. No gene is listed for this step.
Step 2: (R)-2-Methylmalate => 2-Methylmaleate. (R)-2-Methylmalate <=> 2-Methylmaleate + H2O (R03896, EC 4.2.1.35). Catalysed by 3-isopropylmalate/(R)-2-methylmalate dehydratase large subunit: leuC (J8N69_16365); 3-isopropylmalate/(R)-2-methylmalate dehydratase small subunit: leuD (J8N69_16360).
Step 3: 2-Methylmaleate => D-erythro-3-Methylmalate. 2-Methylmaleate + H2O <=> D-erythro-3-Methylmalate (R03898, EC 4.2.1.35). Catalysed by 3-isopropylmalate/(R)-2-methylmalate dehydratase large subunit: leuC; 3-isopropylmalate/(R)-2-methylmalate dehydratase small subunit: leuD.
Step 4: D-erythro-3-Methylmalate => 2-Oxobutanoate. 2-Oxobutanoate + CO2 + NADH + H+ <=> D-erythro-3-Methylmalate + NAD+ (R00994, EC 1.1.1.85). Catalysed by 3-isopropylmalate dehydrogenase: leuB (J8N69_16355).

Cysteine biosynthesis, methionine => cysteine (module M00609, partly present)
Step 1: L-Methionine => S-Adenosyl-L-methionine. Orthophosphate + Diphosphate + S-Adenosyl-L-methionine <=> ATP + L-Methionine + H2O (R00177, EC 2.5.1.6). Catalysed by S-adenosylmethionine synthetase: metK (J8N69_07270).
Step 2: S-Adenosyl-L-methionine => S-Adenosyl-L-homocysteine. Reaction R10404. No gene is listed for this step.
Step 3: S-Adenosyl-L-homocysteine => S-Ribosyl-L-homocysteine. S-Adenosyl-L-homocysteine + H2O <=> S-Ribosyl-L-homocysteine + Adenine (R00194, EC 3.2.2.9). Catalysed by adenosylhomocysteine nucleosidase: mtnN (J8N69_07230).
Step 4: S-Ribosyl-L-homocysteine => L-Homocysteine. S-Ribosyl-L-homocysteine <=> (S)-4,5-Dihydroxypentane-2,3-dione + L-Homocysteine (R01291, EC 4.4.1.21). Catalysed by S-ribosylhomocysteine lyase: luxS (J8N69_01670).
Step 5: L-Homocysteine => L-Cystathionine. Reaction R10305. No gene is listed for this step.
Step 6: L-Cystathionine => L-Cysteine. Reaction R01001. No gene is listed for this step.

Further reactions
* L-Threonine => 2-Oxobutanoate. L-Threonine <=> 2-Oxobutanoate + Ammonia (R00996, EC 4.3.1.19). Catalysed by threonine dehydratase: ilvA (J8N69_06755).
* D-Fructose 1,6-bisphosphate <=> D-Glyceraldehyde 3-phosphate. D-Fructose 1,6-bisphosphate <=> Glycerone phosphate + D-Glyceraldehyde 3-phosphate (R01068, EC 4.1.2.13). Catalysed by fructose-bisphosphate aldolase, class II: fba (J8N69_07250).
* L-Arogenate => L-Phenylalanine. L-Arogenate <=> L-Phenylalanine + H2O + CO2 (R00691, EC 4.2.1.51). Catalysed by prephenate dehydratase: J8N69_12600; chorismate mutase / prephenate dehydratase: pheA.
* D-Ribose 5-phosphate => 5-Phospho-alpha-D-ribose 1-diphosphate. ATP + D-Ribose 5-phosphate <=> AMP + 5-Phospho-alpha-D-ribose 1-diphosphate (R01049, EC 2.7.6.1). Catalysed by ribose-phosphate pyrophosphokinase: J8N69_02170, J8N69_10655.
* L-Aspartate 4-semialdehyde => L-2,4-Diaminobutanoate. L-Glutamate + L-Aspartate 4-semialdehyde <=> 2-Oxoglutarate + L-2,4-Diaminobutanoate (R06977, EC 2.6.1.76). Catalysed by diaminobutyrate-2-oxoglutarate transaminase: J8N69_00025, ectB (J8N69_03200).
* Pyruvate => Oxaloacetate. ATP + Pyruvate + HCO3- <=> ADP + Orthophosphate + Oxaloacetate (R00344, EC 6.4.1.1). Catalysed by pyruvate carboxylase subunit A: J8N69_06115; pyruvate carboxylase subunit B: oadA (J8N69_06110).
* 3-Methyl-2-oxobutanoic acid => alpha-Isopropylmalate. alpha-Isopropylmalate + CoA <=> Acetyl-CoA + 3-Methyl-2-oxobutanoic acid + H2O (R01213, EC 2.3.3.13). Catalysed by 2-isopropylmalate synthase: leuA (J8N69_14910).
* alpha-Isopropylmalate => (2R,3S)-3-Isopropylmalate. (2R,3S)-3-Isopropylmalate <=> alpha-Isopropylmalate (R10170, EC 4.2.1.33). Catalysed by 3-isopropylmalate/(R)-2-methylmalate dehydratase large subunit: leuC; 3-isopropylmalate/(R)-2-methylmalate dehydratase small subunit: leuD.
* (2R,3S)-3-Isopropylmalate => 4-Methyl-2-oxopentanoate. (2R,3S)-3-Isopropylmalate + NAD+ <=> 4-Methyl-2-oxopentanoate + CO2 + NADH + H+ (R10052, EC 1.1.1.85). Catalysed by 3-isopropylmalate dehydrogenase: leuB.
* L-Aspartate <=> Oxaloacetate. L-Aspartate + 2-Oxoglutarate <=> Oxaloacetate + L-Glutamate (R00355, EC 2.6.1.1). Catalysed by aspartate aminotransferase: J8N69_11835.
* L-Glutamate => L-Glutamine. ATP + L-Glutamate + Ammonia <=> ADP + Orthophosphate + L-Glutamine (R00253, EC 6.3.1.2). Catalysed by glutamine synthetase: J8N69_08025, J8N69_08045, glnA (J8N69_10440), J8N69_10920.
* L-Glutamine => L-Glutamate. 2 L-Glutamate + NADP+ <=> L-Glutamine + 2-Oxoglutarate + NADPH + H+ (R00114, EC 1.4.1.13). Catalysed by glutamate synthase (NADPH) large chain: gltB (J8N69_06580); glutamate synthase (NADPH) small chain: J8N69_06575.
* L-Threonine <=> Glycine. L-Threonine <=> Glycine + Acetaldehyde (R00751, EC 4.1.2.48). Catalysed by threonine aldolase: J8N69_15335.
* Glycine <=> L-Serine. 5,10-Methylenetetrahydrofolate + Glycine + H2O <=> Tetrahydrofolate + L-Serine (R00945, EC 2.1.2.1). Catalysed by glycine hydroxymethyltransferase: J8N69_15685.
* L-Serine => Pyruvate. L-Serine <=> Pyruvate + Ammonia (R00220, EC 4.3.1.17, 4.3.1.19). Catalysed by L-serine dehydratase: J8N69_02960; threonine dehydratase: ilvA.
* 2-Oxoglutarate <=> L-Glutamate. L-Alanine + 2-Oxoglutarate <=> Pyruvate + L-Glutamate (R00258, EC 2.6.1.2). Catalysed by alanine-synthesizing transaminase: J8N69_15715.
* (S)-1-Pyrroline-5-carboxylate => L-Proline. L-Proline + NAD+ <=> (S)-1-Pyrroline-5-carboxylate + NADH + H+ (R01248, EC 1.5.1.2). Catalysed by pyrroline-5-carboxylate reductase: J8N69_09750.
* O-Phospho-L-serine => L-Cysteine. O-Phospho-L-serine + Hydrogen sulfide <=> L-Cysteine + Orthophosphate (R07274, EC 2.5.1.47). Catalysed by cysteine synthase: cysK.
* O-Acetyl-L-serine => S-Sulfo-L-cysteine. O-Acetyl-L-serine + Thiosulfate <=> S-Sulfo-L-cysteine + Acetate (R03132, EC 2.5.1.144). Catalysed by S-sulfo-L-cysteine synthase (O-acetyl-L-serine-dependent): cysM (J8N69_02015).
* L-Histidinol => L-Histidine. L-Histidinol + 2 NAD+ + H2O <=> L-Histidine + 2 NADH + 2 H+ (R01158, EC 1.1.1.23). Catalysed by histidinol dehydrogenase: hisD.
* L-Leucine <=> 4-Methyl-2-oxopentanoate. L-Leucine + 2-Oxoglutarate <=> 4-Methyl-2-oxopentanoate + L-Glutamate (R01090, EC 2.6.1.42). Catalysed by branched-chain amino acid aminotransferase: J8N69_01325.

Modules complete in this genome
* Valine/isoleucine biosynthesis, pyruvate => valine / 2-oxobutanoate => isoleucine (M00019)
* Serine biosynthesis, glycerate-3P => serine (M00020)
* Cysteine biosynthesis, serine => cysteine (M00021)
* Shikimate pathway, phosphoenolpyruvate + erythrose-4P => chorismate (M00022)
* Tryptophan biosynthesis, chorismate => tryptophan (M00023)
* Phenylalanine biosynthesis, chorismate => phenylpyruvate => phenylalanine (M00024)
* Histidine biosynthesis, PRPP => histidine (M00026)
* Ectoine biosynthesis, aspartate => ectoine (M00033)
* Tyrosine biosynthesis, chorismate => arogenate => tyrosine (M00040)
* Citrate cycle, first carbon oxidation, oxaloacetate => 2-oxoglutarate (M00010)
* Glycolysis, core module involving three-carbon compounds (M00002)
* PRPP biosynthesis, ribose-5P => PRPP (M00005)
* Pentose phosphate pathway, non-oxidative phase, fructose-6P => ribose-5P (M00007)
* Proline biosynthesis, glutamate => proline (M00015)
* Lysine biosynthesis, succinyl-DAP pathway, aspartate => lysine (M00016)
* Threonine biosynthesis, aspartate => homoserine => threonine (M00018)
* Isoleucine biosynthesis, threonine => 2-oxobutanoate => isoleucine (M00570)
* Leucine biosynthesis, 2-oxoisovalerate => 2-oxoisocaproate (M00432)
* Arginine biosynthesis, ornithine => arginine (M00844)
